Path2Models BMID000000141538: Biosynthesis of unsaturated fatty acids
Organism: Marinobacter aquaeolei (strain ATCC 700491 / DSM 11845 / VT8)
16 reactions and 19 genes.
The model assigns no subsystems; reactions are grouped by the KEGG pathway of their KEGG reaction, so a group may be only a fragment of its pathway. Arrows are two-way because the pipeline did not curate directions.

1. R07765, EC 1.3.1.93
   H(+) + NADH(2-) + (2E)-Octadecenoyl-[acp] <-> Octadecanoyl-[acyl-carrier protein] + NAD(+)  (intracellular)
   Genes: Maqu_1542
   KEGG R07765

2. Acyl-[acyl-carrier-protein],hydrogen-donor:oxygen oxidoreductase, EC 1.14.19.2
   Oleoyl-[acyl-carrier protein] + 2 H2O + an oxidized electron acceptor <-> Octadecanoyl-[acyl-carrier protein] + AH2 + dioxygen  (intracellular)
   Genes: Maqu_1482
   KEGG R03370

3. steroyl-CoA,hydrogen-donor:oxygen oxidoreductase, EC 1.14.19.1
   2 H(+) + 2 ferrocytochrome b5 + stearoyl-CoA(4-) + dioxygen <-> 2 ferricytochrome b5 + 2 H2O + oleoyl-CoA(4-)  (intracellular)
   Genes: Maqu_1482 or MetaCyc_GHYZ_2263_MONOMER or MetaCyc_GHYZ_3129_MONOMER or MetaCyc_GHYZ_3810_MONOMER or MetaCyc_GHYZ_1513_MONOMER
   KEGG R02222

4. Oleoyl-CoA hydrolase, EC 3.1.2.-, 3.1.2.2, 3.1.2.20
   H2O + oleoyl-CoA(4-) <-> H(+) + CoA + oleate  (intracellular)
   Genes: Maqu_3590 or Maqu_1044
   KEGG R08176

5. R07764, EC 4.2.1.134
   H2O + (2E)-Octadecenoyl-[acp] <-> 3-Hydroxyoctadecanoyl-[acp]  (intracellular)
   Genes: Maqu_2537
   KEGG R07764

6. R07763, EC 1.1.1.100
   H(+) + 3-Oxostearoyl-[acp] + NADPH <-> 3-Hydroxyoctadecanoyl-[acp] + NADP(+)  (intracellular)
   Genes: Maqu_1867 or Maqu_2017 or Maqu_2033
   KEGG R07763

7. R07759, EC 1.1.1.-, 1.1.1.211, 1.1.1.330
   H(+) + 3-oxooctadecanoyl-CoA(4-) + NADPH <-> 3-hydroxyoctadecanoyl-CoA(4-) + NADP(+)  (intracellular)
   Genes: Maqu_1867 or Maqu_2017 or Maqu_2033
   KEGG R07759

8. R07760, EC 4.2.1.-, 4.2.1.134, 4.2.1.17, 4.2.1.74
   H2O + trans-2-octadecenoyl-CoA(4-) <-> 3-hydroxyoctadecanoyl-CoA(4-)  (intracellular)
   KEGG R07760

9. R07762, EC 2.3.1.179, 2.3.1.199, 2.3.1.41
   CO(2) + 3-Oxostearoyl-[acp] + holo-[acyl-carrier protein] <-> carboxyacetyl-[acyl-carrier protein] + palmitoyl-[acyl-carrier protein]  (intracellular)
   Genes: Maqu_1865 or Maqu_3148
   KEGG R07762

10. R07951, EC 4.2.1.-
   H2O + (2E,6Z,9Z,12Z,15Z,18Z)-Tetracosahexa-2,6,9,12,15,18-enoyl-CoA <-> (6Z,9Z,12Z,15Z,18Z)-3-Hydroxytetracosapenta-6,9,12,15,18-enoyl-CoA  (intracellular)
   Genes: Maqu_1144 or Maqu_2490
   KEGG R07951

11. Palmitoyl-CoA hydrolase, EC 3.1.2.2, 3.1.2.22
   H2O + palmitoyl-CoA <-> H(+) + palmitate + CoA  (intracellular)
   Genes: Maqu_3630 or Maqu_3590 or Maqu_1044 or Maqu_1593 or MetaCyc_GHYZ_3652_MONOMER
   KEGG R01274

12. Stearoyl-CoA hydrolase, EC 3.1.2.2, 3.1.2.20
   H2O + stearoyl-CoA(4-) <-> H(+) + CoA + stearate  (intracellular)
   Genes: Maqu_3590 or Maqu_1044
   KEGG R08174

13. R07935, EC 4.2.1.-, 4.2.1.74
   H2O + (2E,6Z,9Z,12Z,15Z,18Z,21Z)-Tetracosahepta-2,6,9,12,15,18,21-enoyl- CoA <-> (6Z,9Z,12Z,15Z,18Z,21Z)-3-Hydroxytetracosahexa-6,9,12,15,18,21- enoyl-CoA  (intracellular)
   Genes: Maqu_1144 or Maqu_2490
   KEGG R07935

14. R08182, EC 3.1.2.2
   H(+) + CoA + all-cis-icosa-8,11,14-trienoate <-> dihomo γ-linolenoyl-CoA + H2O  (intracellular)
   Genes: MetaCyc_GHYZ_3652_MONOMER
   KEGG R08182

15. Icosanoyl-CoA hydrolase, EC 3.1.2.2
   H(+) + CoA + arachidate <-> icosanoyl-CoA(4-) + H2O  (intracellular)
   Genes: MetaCyc_GHYZ_3652_MONOMER
   KEGG R08175

16. R08179, EC 3.1.2.2
   H(+) + CoA + all-cis-5,8,11,14,17-icosapentaenoate <-> eicosapentaenoyl-CoA + H2O  (intracellular)
   Genes: MetaCyc_GHYZ_3652_MONOMER
   KEGG R08179